One subsystem of 1196163.3 (emmamglass/PATHGENN), a genome-scale metabolic model of Listeria monocytogenes serotype 1/2b str. 10-0810: 19 reactions and 44 genes.
The model file names no subsystems; reactions are grouped by the subsystem or pathway that their identifiers have in BiGG, VMH, KEGG or MetaCyc, so a group may be only a fragment of its pathway.
The model names genes by KEGG entries, such as mbj:KQ51_01759. These are probably homologs, not this organism's own genes.

- D-Ribose + ATP ⇌ ribose-5-phosphate + ADP + H+ in the cytosol. Ribokinase (EC 2.7.1.15), encoded by mbj:KQ51_01759 or pvl:AOB99_08105 or sera:Ser39006_001455.
- ribose-5-phosphate ⇌ D-Ribulose5-phosphate in the cytosol. 5-phosphoribose isomerase (EC 5.3.1.6), encoded by lmf:LMOf2365_2654 or lmf:LMOf2365_0527 or lmf:LMOf2365_0996 or twi:Thewi_0157 or lmf:LMOf2365_0365 or lmc:Lm4b_02635.
- D-Ribulose5-phosphate ⇌ D-Xylulose5-phosphate in the cytosol. Erythrose-4-Phosphate Epimerase (EC 5.1.3.1), encoded by lmc:Lm4b_00521 or cml:BN424_1535 or lmf:LMOf2365_2641 or lmc:Lm4b_01834 or lmf:LMOf2365_0534 or lmot:LMOSLCC2540_2700.
- D-Xylulose5-phosphate + alpha-D-Ribose 5-phosphate ⇌ Glyceraldehyde3-phosphate + Sedoheptulose7-phosphate in the cytosol. Transketolase (EC 2.2.1.1), encoded by apv:Apar_0129 or lmf:LMOf2365_2640 or lmf:LMOf2365_1054 or lmf:LMOf2365_0362 or lmf:LMOf2365_1323 or lmoz:LM1816_12417.
- D-Xylulose5-phosphate + D-Erythrose4-phosphate ⇌ 6-O-phosphonato-beta-D-fructofuranose + Glyceraldehyde3-phosphate in the cytosol. D-Fructose 6-phosphate:D-glyceraldehyde-3-phosphate glycolaldehyde transferase (EC 2.2.1.1), encoded by apv:Apar_0129 or lmf:LMOf2365_2640 or lmf:LMOf2365_1054 or lmf:LMOf2365_0362 or lmf:LMOf2365_1323 or lmoz:LM1816_12417.
- Glyceraldehyde3-phosphate + Sedoheptulose7-phosphate ⇌ D-fructose-6-phosphate + D-Erythrose4-phosphate in the cytosol. Transaldolase (EC 2.2.1.2), encoded by carn:FPV25_01390 or lmoq:LM6179_0157 or lmc:Lm4b_00361 or vpi:BW732_05545.
- 2-Keto-3-deoxy-6-phosphogluconate ⇌ Pyruvate + Glyceraldehyde3-phosphate in the cytosol. 2-Dehydro-3-Deoxy-D-Gluconate-6-Phosphate D-Glyceraldehyde-3-Phosphate-Lyase (EC 4.1.2.-, 4.1.2.14), encoded by lsg:lse_2550.
- deoxyribose-5-phosphate ⇌ Acetaldehyde + Glyceraldehyde3-phosphate in the cytosol. 2-Deoxy-D-Ribose-5-Phosphate Acetaldehyde-Lyase (D-Glyceraldehyde-3-Phosphate-Forming) (EC 4.1.2.4), encoded by lmn:LM5578_2197.
- D-arabino-6-Phospho-hex-3-ulose ⇌ 6-O-phosphonato-beta-D-fructofuranose in the cytosol. D-Arabino-Hex-3-Ulose-6-Phosphate Isomerase (EC 5.3.1.27), encoded by ciu:G4D55_20120 or jeo:JMA_08730.
- NADP + 6-Phospho-D-gluconate ⇌ NADPH + CO2 + D-Ribulose5-phosphate in the cytosol. Phosphogluconate Dehydrogenase (Decarboxylating) (EC 1.1.1.351, 1.1.1.44), encoded by snu:SPNA45_01674 or lmoq:LM6179_2120 or mkr:MKOR_00050.
- ATP + ribose-5-phosphate ⇌ AMP + H+ + PRPP in the cytosol. 5-phosphoribose pyrophosphorylase (EC 2.7.6.1), encoded by lmc:Lm4b_00531 or lmo:lmo0199.
- ATP + Glycerate ⇌ 2-Phospho-D-glycerate + ADP + H+ in the cytosol. ATP:(R)-glycerate 2-phosphotransferase (EC 2.7.1.-, 2.7.1.165, 2.7.1.31), encoded by caer:CSV91_07250 or lmoz:LM1816_03297 or lmf:LMOf2365_2723.
- Ribose 1-phosphate ⇌ alpha-D-Ribose 5-phosphate in the cytosol. Phosphoglucomutase (EC 5.4.2.2, 5.4.2.7), encoded by lmf:LMOf2365_1984 or salx:SALLE_v1c03860 or lmc:Lm4b_02444.
- deoxyribose-1-phosphate ⇌ deoxyribose-5-phosphate in the cytosol. 2-Deoxy-D-ribose 1-phosphate 1,5-phosphomutase (EC 5.4.2.7), encoded by lmf:LMOf2365_1984.
- deoxyribose-5-phosphate + ADP + H+ ⇌ Thyminose + ATP in the cytosol. Deoxyribokinase (EC 2.7.1.15), encoded by mbj:KQ51_01759 or pvl:AOB99_08105 or sera:Ser39006_001455.
- 2-keto-3-deoxygluconate + ATP ⇌ 2-Dehydro-3-deoxy-D-galactonate 6-phosphate + ADP + H+ in the cytosol. ATP:2-dehydro-3-deoxy-D-gluconate 6-phosphotransferase (EC 2.7.1.45), encoded by sulz:C1J03_17390.
- NADP + beta-D-Glucose 6-phosphate ⇌ NADPH + H+ + 6-phospho-D-glucono-1-5-lactone in the cytosol. 6-phosphoglucose dehydrogenase (EC 1.1.1.49), encoded by lmf:LMOf2365_2002.
- 6-phospho-D-glucono-1-5-lactone + H2O ⇌ 6-Phospho-D-gluconate + H+ in the cytosol. 6-Phosphogluconolactonase (EC 3.1.1.31), encoded by lmoz:LM1816_00972.
- GLCN + ATP ⇌ ADP + H+ + 6-Phospho-D-gluconate in the cytosol. Gluconokinase (EC 2.7.1.12), encoded by lmw:LMOSLCC2755_2735.

Subsystem: Pentose phosphate pathway